Reactions with no subsystem in Saccharomyces cerevisiae S288C (part 48 of 128)
Subsystem of modelSCE_Inulinase (edkerk/pcSecYeastSpecies), a genome-scale metabolic model of Saccharomyces cerevisiae S288C. It holds 21267 reactions and 874 genes.

- 27 H2O + 27 ATP + YEL004W_sp → 27 H+ + 27 phosphate + L-methionine + 2 L-alanine + 27 ADP + 2 L-glycine + 2 L-asparagine + 2 L-serine + 2 L-cysteine + L-isoleucine + L-threonine + L-tryptophan + 2 L-leucine + L-lysine + 2 L-phenylalanine + 2 L-valine in the cytoplasm. r_YEL004W_SP_degradation, no gene assigned.
- 435 H2O + 435 ATP + YEL006W_subunit → 435 H+ + 435 phosphate + 8 L-glutamate + 10 L-methionine + 30 L-alanine + 15 L-glutamine + 435 ADP + 10 L-aspartate + 22 L-glycine + 12 L-arginine + 17 L-asparagine + 26 L-serine + 2 L-cysteine + 6 L-histidine + 19 L-isoleucine + 14 L-proline + 30 L-threonine + L-tryptophan + 17 L-tyrosine + 35 L-leucine + 22 L-lysine + 19 L-phenylalanine + 21 L-valine in the cytoplasm. r_YEL006W_subunit_degradation, no gene assigned.
- 27 H2O + 27 ATP + YEL017C_A_sp → 27 H+ + 27 phosphate + 2 L-methionine + L-alanine + 27 ADP + 3 L-glycine + L-serine + L-cysteine + 2 L-isoleucine + L-proline + L-threonine + 5 L-leucine + L-phenylalanine + 3 L-valine in the cytoplasm. r_YEL017C_A_SP_degradation, no gene assigned.
- 27 H2O + 27 ATP + YEL027W_sp → 27 H+ + 27 phosphate + L-glutamate + L-methionine + 4 L-alanine + 27 ADP + 2 L-glycine + L-serine + 2 L-cysteine + 2 L-isoleucine + 2 L-proline + L-threonine + L-tyrosine + L-leucine + 2 L-phenylalanine + L-valine in the cytoplasm. r_YEL027W_SP_degradation, no gene assigned.
- 146 H2O + 146 ATP + YEL039C_subunit → 146 H+ + 146 phosphate + 6 L-glutamate + 5 L-methionine + 8 L-alanine + 3 L-glutamine + 146 ADP + 5 L-aspartate + 12 L-glycine + 3 L-arginine + 7 L-asparagine + 6 L-serine + 2 L-cysteine + 3 L-histidine + 5 L-isoleucine + 5 L-proline + 9 L-threonine + L-tryptophan + 5 L-tyrosine + 5 L-leucine + 17 L-lysine + 4 L-phenylalanine + 3 L-valine in the cytoplasm. r_YEL039C_subunit_degradation, no gene assigned.
- 27 H2O + 27 ATP + YEL042W_sp → 27 H+ + 27 phosphate + 2 L-methionine + 4 L-alanine + 27 ADP + L-glycine + 2 L-arginine + L-asparagine + 4 L-isoleucine + L-proline + L-tyrosine + L-leucine + 3 L-phenylalanine + L-valine in the cytoplasm. r_YEL042W_SP_degradation, no gene assigned.
- 724 H2O + 724 ATP + YEL058W_subunit → 724 H+ + 724 phosphate + 32 L-glutamate + 11 L-methionine + 41 L-alanine + 21 L-glutamine + 724 ADP + 39 L-aspartate + 31 L-glycine + 20 L-arginine + 20 L-asparagine + 43 L-serine + 12 L-cysteine + 15 L-histidine + 25 L-isoleucine + 19 L-proline + 37 L-threonine + 3 L-tryptophan + 22 L-tyrosine + 61 L-leucine + 37 L-lysine + 26 L-phenylalanine + 43 L-valine in the cytoplasm. r_YEL058W_subunit_degradation, no gene assigned.
- 700 H2O + 700 ATP + YER014W_subunit → 700 H+ + 700 phosphate + 22 L-glutamate + 15 L-methionine + 23 L-alanine + 16 L-glutamine + 700 ADP + 33 L-aspartate + 46 L-glycine + 24 L-arginine + 37 L-asparagine + 38 L-serine + 7 L-cysteine + 7 L-histidine + 32 L-isoleucine + 27 L-proline + 31 L-threonine + 4 L-tryptophan + 15 L-tyrosine + 61 L-leucine + 48 L-lysine + 20 L-phenylalanine + 34 L-valine in the cytoplasm. r_YER014W_subunit_degradation, no gene assigned.
- 417 H2O + 417 ATP + YER037W_subunit → 417 H+ + 417 phosphate + 25 L-glutamate + 7 L-methionine + 11 L-alanine + 19 L-glutamine + 417 ADP + 26 L-aspartate + 11 L-glycine + 11 L-arginine + 18 L-asparagine + 22 L-serine + 3 L-cysteine + 7 L-histidine + 28 L-isoleucine + 12 L-proline + 10 L-threonine + 4 L-tryptophan + 15 L-tyrosine + 34 L-leucine + 29 L-lysine + 17 L-phenylalanine + 13 L-valine in the cytoplasm. r_YER037W_subunit_degradation, no gene assigned.
- 239 H2O + 239 ATP + YER042W_subunit → 239 H+ + 239 phosphate + 12 L-glutamate + 4 L-methionine + 10 L-alanine + 6 L-glutamine + 239 ADP + 14 L-aspartate + 11 L-glycine + 7 L-arginine + 7 L-asparagine + 13 L-serine + 5 L-cysteine + 5 L-histidine + 10 L-isoleucine + 9 L-proline + 11 L-threonine + 3 L-tryptophan + 12 L-tyrosine + 13 L-leucine + 18 L-lysine + 7 L-phenylalanine + 8 L-valine in the cytoplasm. r_YER042W_subunit_degradation, no gene assigned.
- 390 H2O + 390 ATP + YER053C_subunit → 390 H+ + 390 phosphate + 12 L-glutamate + 13 L-methionine + 20 L-alanine + 13 L-glutamine + 390 ADP + 5 L-aspartate + 26 L-glycine + 7 L-arginine + 10 L-asparagine + 22 L-serine + 8 L-cysteine + 3 L-histidine + 20 L-isoleucine + 13 L-proline + 19 L-threonine + 6 L-tryptophan + 18 L-tyrosine + 23 L-leucine + 27 L-lysine + 15 L-phenylalanine + 21 L-valine in the cytoplasm. r_YER053C_subunit_degradation, no gene assigned.
- 574 H2O + 574 ATP + YER061C_subunit → 574 H+ + 574 phosphate + 19 L-glutamate + 9 L-methionine + 34 L-alanine + 8 L-glutamine + 574 ADP + 19 L-aspartate + 38 L-glycine + 18 L-arginine + 35 L-asparagine + 44 L-serine + 10 L-cysteine + 11 L-histidine + 33 L-isoleucine + 18 L-proline + 28 L-threonine + 2 L-tryptophan + 9 L-tyrosine + 49 L-leucine + 24 L-lysine + 17 L-phenylalanine + 18 L-valine in the cytoplasm. r_YER061C_subunit_degradation, no gene assigned.
- 1121 H2O + 1121 ATP + YER069W_subunit → 1121 H+ + 1121 phosphate + 48 L-glutamate + 10 L-methionine + 67 L-alanine + 28 L-glutamine + 1121 ADP + 45 L-aspartate + 62 L-glycine + 36 L-arginine + 48 L-asparagine + 76 L-serine + 8 L-cysteine + 15 L-histidine + 64 L-isoleucine + 34 L-proline + 42 L-threonine + 8 L-tryptophan + 33 L-tyrosine + 79 L-leucine + 62 L-lysine + 30 L-phenylalanine + 69 L-valine in the cytoplasm. r_YER069W_subunit_degradation, no gene assigned.
- 676 H2O + 676 ATP + YER073W_subunit → 676 H+ + 676 phosphate + 30 L-glutamate + 9 L-methionine + 50 L-alanine + 16 L-glutamine + 676 ADP + 28 L-aspartate + 42 L-glycine + 20 L-arginine + 23 L-asparagine + 32 L-serine + 6 L-cysteine + 8 L-histidine + 33 L-isoleucine + 22 L-proline + 33 L-threonine + 6 L-tryptophan + 15 L-tyrosine + 35 L-leucine + 41 L-lysine + 24 L-phenylalanine + 48 L-valine in the cytoplasm. r_YER073W_subunit_degradation, no gene assigned.
- 748 H2O + 748 ATP + YER086W_subunit → 748 H+ + 748 phosphate + 34 L-glutamate + 11 L-methionine + 41 L-alanine + 23 L-glutamine + 748 ADP + 27 L-aspartate + 41 L-glycine + 32 L-arginine + 26 L-asparagine + 40 L-serine + 5 L-cysteine + 18 L-histidine + 34 L-isoleucine + 27 L-proline + 30 L-threonine + L-tryptophan + 20 L-tyrosine + 55 L-leucine + 34 L-lysine + 23 L-phenylalanine + 55 L-valine in the cytoplasm. r_YER086W_subunit_degradation, no gene assigned.
- 748 H2O + 748 ATP + YER087W_subunit → 748 H+ + 748 phosphate + 37 L-glutamate + 17 L-methionine + 24 L-alanine + 22 L-glutamine + 748 ADP + 41 L-aspartate + 36 L-glycine + 28 L-arginine + 35 L-asparagine + 45 L-serine + 15 L-cysteine + 13 L-histidine + 38 L-isoleucine + 20 L-proline + 22 L-threonine + 10 L-tryptophan + 18 L-tyrosine + 56 L-leucine + 50 L-lysine + 23 L-phenylalanine + 27 L-valine in the cytoplasm. r_YER087W_subunit_degradation, no gene assigned.
- 27 H2O + 27 ATP + YER119C_sp → 27 H+ + 27 phosphate + L-methionine + 3 L-alanine + 27 ADP + 3 L-glycine + L-arginine + 2 L-serine + L-cysteine + L-histidine + 2 L-isoleucine + 2 L-threonine + 3 L-leucine + 2 L-valine in the cytoplasm. r_YER119C_SP_degradation, no gene assigned.
- 631 H2O + 631 ATP + YER141W_subunit → 631 H+ + 631 phosphate + 22 L-glutamate + 17 L-methionine + 36 L-alanine + 15 L-glutamine + 631 ADP + 9 L-aspartate + 31 L-glycine + 27 L-arginine + 16 L-asparagine + 42 L-serine + 3 L-cysteine + 10 L-histidine + 30 L-isoleucine + 22 L-proline + 30 L-threonine + 15 L-tryptophan + 10 L-tyrosine + 61 L-leucine + 35 L-lysine + 23 L-phenylalanine + 33 L-valine in the cytoplasm. r_YER141W_subunit_degradation, no gene assigned.
- 575 H2O + 575 ATP + YER152C_subunit → 575 H+ + 575 phosphate + 25 L-glutamate + 14 L-methionine + 32 L-alanine + 13 L-glutamine + 575 ADP + 22 L-aspartate + 31 L-glycine + 24 L-arginine + 26 L-asparagine + 34 L-serine + 6 L-cysteine + 10 L-histidine + 34 L-isoleucine + 23 L-proline + 33 L-threonine + 3 L-tryptophan + 20 L-tyrosine + 40 L-leucine + 19 L-lysine + 20 L-phenylalanine + 15 L-valine in the cytoplasm. r_YER152C_subunit_degradation, no gene assigned.
- 301 H2O + 301 ATP + YER163C_subunit → 301 H+ + 301 phosphate + 21 L-glutamate + 4 L-methionine + 16 L-alanine + 8 L-glutamine + 301 ADP + 9 L-aspartate + 15 L-glycine + 14 L-arginine + 12 L-asparagine + 12 L-serine + 11 L-histidine + 16 L-isoleucine + 14 L-proline + 16 L-threonine + 2 L-tryptophan + 14 L-tyrosine + 20 L-leucine + 8 L-lysine + 4 L-phenylalanine + 17 L-valine in the cytoplasm. r_YER163C_subunit_degradation, no gene assigned.
- 292 H2O + 292 ATP + YER170W_subunit → 292 H+ + 292 phosphate + 14 L-glutamate + 3 L-methionine + 12 L-alanine + 9 L-glutamine + 292 ADP + 14 L-aspartate + 15 L-glycine + 13 L-arginine + 6 L-asparagine + 17 L-serine + 3 L-histidine + 14 L-isoleucine + 13 L-proline + 17 L-threonine + 2 L-tryptophan + 8 L-tyrosine + 34 L-leucine + 18 L-lysine + 5 L-phenylalanine + 9 L-valine in the cytoplasm. r_YER170W_subunit_degradation, no gene assigned.
- 317 H2O + 317 ATP + YER174C_subunit → 317 H+ + 317 phosphate + 26 L-glutamate + 5 L-methionine + 18 L-alanine + 15 L-glutamine + 317 ADP + 16 L-aspartate + 10 L-glycine + 8 L-arginine + 9 L-asparagine + 22 L-serine + 2 L-cysteine + 3 L-histidine + 17 L-isoleucine + 11 L-proline + 10 L-threonine + 2 L-tryptophan + 4 L-tyrosine + 19 L-leucine + 16 L-lysine + 16 L-phenylalanine + 16 L-valine in the cytoplasm. r_YER174C_subunit_degradation, no gene assigned.
- 546 H2O + 546 ATP + YER178W_subunit → 546 H+ + 546 phosphate + 26 L-glutamate + 18 L-methionine + 40 L-alanine + 14 L-glutamine + 546 ADP + 22 L-aspartate + 39 L-glycine + 22 L-arginine + 10 L-asparagine + 28 L-serine + 7 L-cysteine + 8 L-histidine + 20 L-isoleucine + 18 L-proline + 24 L-threonine + 3 L-tryptophan + 21 L-tyrosine + 33 L-leucine + 29 L-lysine + 16 L-phenylalanine + 23 L-valine in the cytoplasm. r_YER178W_subunit_degradation, no gene assigned.
- 274 H2O + 274 ATP + YER183C_subunit → 274 H+ + 274 phosphate + 13 L-glutamate + 9 L-methionine + 12 L-alanine + 11 L-glutamine + 274 ADP + 14 L-aspartate + 13 L-glycine + 12 L-arginine + 3 L-asparagine + 14 L-serine + 5 L-cysteine + 12 L-histidine + 16 L-isoleucine + 10 L-proline + 7 L-threonine + L-tryptophan + 7 L-tyrosine + 19 L-leucine + 13 L-lysine + 8 L-phenylalanine + 13 L-valine in the cytoplasm. r_YER183C_subunit_degradation, no gene assigned.
- 574 H2O + 574 ATP + YFL001W_subunit → 574 H+ + 574 phosphate + 28 L-glutamate + 12 L-methionine + 25 L-alanine + 13 L-glutamine + 574 ADP + 23 L-aspartate + 16 L-glycine + 25 L-arginine + 30 L-asparagine + 28 L-serine + 9 L-cysteine + 8 L-histidine + 28 L-isoleucine + 20 L-proline + 25 L-threonine + 4 L-tryptophan + 16 L-tyrosine + 36 L-leucine + 44 L-lysine + 22 L-phenylalanine + 31 L-valine in the cytoplasm. r_YFL001W_subunit_degradation, no gene assigned.
- 206 H2O + 206 ATP + YFL017C_subunit → 206 H+ + 206 phosphate + 14 L-glutamate + 6 L-methionine + 5 L-alanine + 6 L-glutamine + 206 ADP + 10 L-aspartate + 13 L-glycine + 5 L-arginine + 8 L-asparagine + 5 L-serine + 4 L-cysteine + 2 L-histidine + 17 L-isoleucine + 3 L-proline + 11 L-threonine + 2 L-tryptophan + 7 L-tyrosine + 12 L-leucine + 14 L-lysine + 5 L-phenylalanine + 11 L-valine in the cytoplasm. r_YFL017C_subunit_degradation, no gene assigned.
- 500 H2O + 500 ATP + YFL030W_subunit → 500 H+ + 500 phosphate + 15 L-glutamate + 8 L-methionine + 33 L-alanine + 11 L-glutamine + 500 ADP + 21 L-aspartate + 27 L-glycine + 13 L-arginine + 14 L-asparagine + 38 L-serine + 6 L-cysteine + 10 L-histidine + 23 L-isoleucine + 18 L-proline + 20 L-threonine + 5 L-tryptophan + 10 L-tyrosine + 37 L-leucine + 25 L-lysine + 19 L-phenylalanine + 33 L-valine in the cytoplasm. r_YFL030W_subunit_degradation, no gene assigned.
- 191 H2O + 191 ATP + YFR033C_subunit → 191 H+ + 191 phosphate + 36 L-glutamate + 3 L-methionine + 10 L-alanine + 8 L-glutamine + 191 ADP + 22 L-aspartate + 6 L-glycine + 3 L-arginine + 3 L-asparagine + 2 L-cysteine + 7 L-histidine + 2 L-isoleucine + 3 L-proline + 5 L-threonine + L-tryptophan + 4 L-tyrosine + 11 L-leucine + 9 L-lysine + 4 L-phenylalanine + 9 L-valine in the cytoplasm. r_YFR033C_subunit_degradation, no gene assigned.
- 27 H2O + 27 ATP + YGL022W_sp → 27 H+ + 27 phosphate + L-methionine + L-glutamine + 27 ADP + L-aspartate + L-glycine + L-arginine + 3 L-serine + L-cysteine + 2 L-isoleucine + L-threonine + 3 L-leucine + L-lysine + 2 L-phenylalanine + 3 L-valine in the cytoplasm. r_YGL022W_SP_degradation, no gene assigned.
- 919 H2O + 919 ATP + YGL026C_subunit → 919 H+ + 919 phosphate + 42 L-glutamate + 12 L-methionine + 64 L-alanine + 27 L-glutamine + 919 ADP + 40 L-aspartate + 66 L-glycine + 28 L-arginine + 26 L-asparagine + 43 L-serine + 7 L-cysteine + 19 L-histidine + 34 L-isoleucine + 31 L-proline + 46 L-threonine + 5 L-tryptophan + 19 L-tyrosine + 62 L-leucine + 44 L-lysine + 32 L-phenylalanine + 61 L-valine in the cytoplasm. r_YGL026C_subunit_degradation, no gene assigned.
- 27 H2O + 27 ATP + YGL027C_sp → 27 H+ + 27 phosphate + 2 L-methionine + 27 ADP + 3 L-serine + 3 L-isoleucine + 2 L-threonine + L-tryptophan + 4 L-leucine + 3 L-lysine + 2 L-phenylalanine + L-valine in the cytoplasm. r_YGL027C_SP_degradation, no gene assigned.
- 27 H2O + 27 ATP + YGL038C_sp → 27 H+ + 27 phosphate + L-methionine + L-alanine + 27 ADP + 2 L-arginine + 3 L-serine + L-histidine + 2 L-isoleucine + 3 L-threonine + 2 L-leucine + 3 L-lysine + 3 L-valine in the cytoplasm. r_YGL038C_SP_degradation, no gene assigned.
- 444 H2O + 444 ATP + YGL040C_subunit → 444 H+ + 444 phosphate + 19 L-glutamate + 7 L-methionine + 34 L-alanine + 6 L-glutamine + 444 ADP + 24 L-aspartate + 26 L-glycine + 21 L-arginine + 13 L-asparagine + 19 L-serine + 9 L-cysteine + 9 L-histidine + 26 L-isoleucine + 20 L-proline + 13 L-threonine + 2 L-tryptophan + 14 L-tyrosine + 34 L-leucine + 15 L-lysine + 14 L-phenylalanine + 18 L-valine in the cytoplasm. r_YGL040C_subunit_degradation, no gene assigned.
- 481 H2O + 481 ATP + YGL063W_subunit → 481 H+ + 481 phosphate + 20 L-glutamate + 10 L-methionine + 27 L-alanine + 18 L-glutamine + 481 ADP + 15 L-aspartate + 26 L-glycine + 28 L-arginine + 16 L-asparagine + 21 L-serine + 11 L-cysteine + 11 L-histidine + 20 L-isoleucine + 21 L-proline + 17 L-threonine + 5 L-tryptophan + 14 L-tyrosine + 40 L-leucine + 16 L-lysine + 15 L-phenylalanine + 20 L-valine in the cytoplasm. r_YGL063W_subunit_degradation, no gene assigned.
- 169 H2O + 169 ATP + YGL080W_subunit → 169 H+ + 169 phosphate + 7 L-glutamate + 4 L-methionine + 10 L-alanine + 6 L-glutamine + 169 ADP + 4 L-aspartate + 7 L-glycine + 3 L-arginine + 4 L-asparagine + 7 L-serine + L-cysteine + 2 L-histidine + 7 L-isoleucine + 6 L-proline + 11 L-threonine + 2 L-tryptophan + 9 L-tyrosine + 12 L-leucine + 15 L-lysine + 9 L-phenylalanine + 5 L-valine in the cytoplasm. r_YGL080W_subunit_degradation, no gene assigned.
- 631 H2O + 631 ATP + YGL104C_subunit → 631 H+ + 631 phosphate + 13 L-glutamate + 15 L-methionine + 22 L-alanine + 18 L-glutamine + 631 ADP + 12 L-aspartate + 35 L-glycine + 20 L-arginine + 22 L-asparagine + 45 L-serine + 11 L-cysteine + 8 L-histidine + 62 L-isoleucine + 19 L-proline + 25 L-threonine + 10 L-tryptophan + 16 L-tyrosine + 55 L-leucine + 19 L-lysine + 27 L-phenylalanine + 33 L-valine in the cytoplasm. r_YGL104C_subunit_degradation, no gene assigned.
- 651 H2O + 651 ATP + YGL119W_subunit → 651 H+ + 651 phosphate + 36 L-glutamate + 18 L-methionine + 35 L-alanine + 15 L-glutamine + 651 ADP + 23 L-aspartate + 26 L-glycine + 30 L-arginine + 22 L-asparagine + 44 L-serine + 6 L-cysteine + 8 L-histidine + 27 L-isoleucine + 18 L-proline + 27 L-threonine + 4 L-tryptophan + 15 L-tyrosine + 55 L-leucine + 46 L-lysine + 22 L-phenylalanine + 25 L-valine in the cytoplasm. r_YGL119W_subunit_degradation, no gene assigned.
- 780 H2O + 780 ATP + YGL125W_subunit → 780 H+ + 780 phosphate + 30 L-glutamate + 15 L-methionine + 30 L-alanine + 27 L-glutamine + 780 ADP + 44 L-aspartate + 32 L-glycine + 22 L-arginine + 37 L-asparagine + 40 L-serine + 10 L-cysteine + 17 L-histidine + 52 L-isoleucine + 37 L-proline + 27 L-threonine + 13 L-tryptophan + 25 L-tyrosine + 60 L-leucine + 35 L-lysine + 23 L-phenylalanine + 25 L-valine in the cytoplasm. r_YGL125W_subunit_degradation, no gene assigned.
- 27 H2O + 27 ATP + YGL142C_sp → 27 H+ + 27 phosphate + L-glutamate + L-methionine + L-alanine + L-glutamine + 27 ADP + L-glycine + 2 L-arginine + 2 L-histidine + 2 L-isoleucine + L-proline + L-threonine + L-tryptophan + L-leucine + 2 L-lysine + 2 L-phenylalanine + 2 L-valine in the cytoplasm. r_YGL142C_SP_degradation, no gene assigned.
- 201 H2O + 201 ATP + YGL187C_subunit → 201 H+ + 201 phosphate + 9 L-glutamate + 4 L-methionine + 7 L-alanine + 5 L-glutamine + 201 ADP + 10 L-aspartate + 13 L-glycine + 8 L-arginine + 5 L-asparagine + 10 L-serine + 4 L-cysteine + 4 L-histidine + 7 L-isoleucine + 11 L-proline + 12 L-threonine + 2 L-tryptophan + 5 L-tyrosine + 16 L-leucine + 10 L-lysine + 3 L-phenylalanine + 11 L-valine in the cytoplasm. r_YGL187C_subunit_degradation, no gene assigned.
- 167 H2O + 167 ATP + YGL191W_subunit → 167 H+ + 167 phosphate + 9 L-glutamate + 5 L-methionine + 13 L-alanine + 2 L-glutamine + 167 ADP + 8 L-aspartate + 3 L-glycine + 6 L-arginine + 6 L-asparagine + 7 L-serine + L-cysteine + 7 L-histidine + 4 L-isoleucine + 10 L-proline + 5 L-threonine + 5 L-tryptophan + 3 L-tyrosine + 7 L-leucine + 12 L-lysine + 8 L-phenylalanine + 9 L-valine in the cytoplasm. r_YGL191W_subunit_degradation, no gene assigned.
- 972 H2O + 972 ATP + YGL205W_subunit → 972 H+ + 972 phosphate + 29 L-glutamate + 16 L-methionine + 47 L-alanine + 31 L-glutamine + 972 ADP + 55 L-aspartate + 50 L-glycine + 35 L-arginine + 31 L-asparagine + 57 L-serine + 8 L-cysteine + 15 L-histidine + 48 L-isoleucine + 26 L-proline + 46 L-threonine + 9 L-tryptophan + 31 L-tyrosine + 75 L-leucine + 56 L-lysine + 34 L-phenylalanine + 50 L-valine in the cytoplasm. r_YGL205W_subunit_degradation, no gene assigned.
- 631 H2O + 631 ATP + YGL253W_subunit → 631 H+ + 631 phosphate + 32 L-glutamate + 14 L-methionine + 34 L-alanine + 22 L-glutamine + 631 ADP + 34 L-aspartate + 41 L-glycine + 19 L-arginine + 19 L-asparagine + 25 L-serine + 4 L-cysteine + 5 L-histidine + 40 L-isoleucine + 29 L-proline + 30 L-threonine + 4 L-tryptophan + 16 L-tyrosine + 35 L-leucine + 35 L-lysine + 24 L-phenylalanine + 25 L-valine in the cytoplasm. r_YGL253W_subunit_degradation, no gene assigned.
- 496 H2O + 496 ATP + YGL256W_subunit → 496 H+ + 496 phosphate + 26 L-glutamate + 11 L-methionine + 49 L-alanine + 10 L-glutamine + 496 ADP + 18 L-aspartate + 27 L-glycine + 7 L-arginine + 24 L-asparagine + 16 L-serine + 6 L-cysteine + 12 L-histidine + 28 L-isoleucine + 17 L-proline + 24 L-threonine + 13 L-tyrosine + 33 L-leucine + 28 L-lysine + 11 L-phenylalanine + 23 L-valine in the cytoplasm. r_YGL256W_subunit_degradation, no gene assigned.
- 513 H2O + 513 ATP + YGR010W_subunit → 513 H+ + 513 phosphate + 26 L-glutamate + 14 L-methionine + 16 L-alanine + 16 L-glutamine + 513 ADP + 27 L-aspartate + 20 L-glycine + 22 L-arginine + 19 L-asparagine + 34 L-serine + 4 L-cysteine + 13 L-histidine + 30 L-isoleucine + 25 L-proline + 19 L-threonine + 3 L-tryptophan + 16 L-tyrosine + 37 L-leucine + 19 L-lysine + 11 L-phenylalanine + 25 L-valine in the cytoplasm. r_YGR010W_subunit_degradation, no gene assigned.
- 510 H2O + 510 ATP + YGR012W_subunit → 510 H+ + 510 phosphate + 26 L-glutamate + 5 L-methionine + 37 L-alanine + 9 L-glutamine + 510 ADP + 16 L-aspartate + 33 L-glycine + 17 L-arginine + 24 L-asparagine + 27 L-serine + 8 L-cysteine + 10 L-histidine + 33 L-isoleucine + 12 L-proline + 21 L-threonine + 4 L-tryptophan + 13 L-tyrosine + 27 L-leucine + 29 L-lysine + 11 L-phenylalanine + 32 L-valine in the cytoplasm. r_YGR012W_subunit_degradation, no gene assigned.
- 432 H2O + 432 ATP + YGR043C_subunit → 432 H+ + 432 phosphate + 32 L-glutamate + 9 L-methionine + 32 L-alanine + 8 L-glutamine + 432 ADP + 19 L-aspartate + 16 L-glycine + 11 L-arginine + 11 L-asparagine + 24 L-serine + 2 L-cysteine + 8 L-histidine + 20 L-isoleucine + 10 L-proline + 18 L-threonine + L-tryptophan + 13 L-tyrosine + 30 L-leucine + 35 L-lysine + 12 L-phenylalanine + 23 L-valine in the cytoplasm. r_YGR043C_subunit_degradation, no gene assigned.
- 500 H2O + 500 ATP + YGR046W_subunit → 500 H+ + 500 phosphate + 18 L-glutamate + 9 L-methionine + 17 L-alanine + 16 L-glutamine + 500 ADP + 16 L-aspartate + 26 L-glycine + 17 L-arginine + 27 L-asparagine + 31 L-serine + 2 L-cysteine + 9 L-histidine + 26 L-isoleucine + 13 L-proline + 21 L-threonine + 3 L-tryptophan + 22 L-tyrosine + 35 L-leucine + 37 L-lysine + 23 L-phenylalanine + 18 L-valine in the cytoplasm. r_YGR046W_subunit_degradation, no gene assigned.
- 27 H2O + 27 ATP + YGR060W_sp → 27 H+ + 27 phosphate + L-methionine + 3 L-alanine + 2 L-glutamine + 27 ADP + L-glycine + 2 L-asparagine + 4 L-serine + 2 L-threonine + L-tyrosine + 2 L-leucine + L-phenylalanine + 2 L-valine in the cytoplasm. r_YGR060W_SP_degradation, no gene assigned.
- 410 H2O + 410 ATP + YGR062C_subunit → 410 H+ + 410 phosphate + 8 L-glutamate + 11 L-methionine + 18 L-alanine + 18 L-glutamine + 410 ADP + 2 L-aspartate + 11 L-glycine + 21 L-arginine + 15 L-asparagine + 37 L-serine + 2 L-cysteine + 2 L-histidine + 20 L-isoleucine + 17 L-proline + 22 L-threonine + 7 L-tryptophan + 6 L-tyrosine + 47 L-leucine + 15 L-lysine + 15 L-phenylalanine + 23 L-valine in the cytoplasm. r_YGR062C_subunit_degradation, no gene assigned.
- 408 H2O + 408 ATP + YGR096W_subunit → 408 H+ + 408 phosphate + 15 L-glutamate + 12 L-methionine + 23 L-alanine + 8 L-glutamine + 408 ADP + 5 L-aspartate + 26 L-glycine + 19 L-arginine + 10 L-asparagine + 30 L-serine + L-cysteine + 7 L-histidine + 25 L-isoleucine + 9 L-proline + 25 L-threonine + 5 L-tryptophan + 14 L-tyrosine + 30 L-leucine + 18 L-lysine + 17 L-phenylalanine + 16 L-valine in the cytoplasm. r_YGR096W_subunit_degradation, no gene assigned.
- 578 H2O + 578 ATP + YGR110W_subunit → 578 H+ + 578 phosphate + 24 L-glutamate + 6 L-methionine + 18 L-alanine + 12 L-glutamine + 578 ADP + 25 L-aspartate + 23 L-glycine + 32 L-arginine + 24 L-asparagine + 36 L-serine + 5 L-cysteine + 12 L-histidine + 28 L-isoleucine + 29 L-proline + 16 L-threonine + 11 L-tryptophan + 18 L-tyrosine + 46 L-leucine + 35 L-lysine + 29 L-phenylalanine + 17 L-valine in the cytoplasm. r_YGR110W_subunit_degradation, no gene assigned.
- 27 H2O + 27 ATP + YGR121C_sp → 27 H+ + 27 phosphate + 2 L-glutamate + L-methionine + L-alanine + 27 ADP + L-aspartate + 2 L-glycine + L-arginine + L-serine + 2 L-proline + 6 L-threonine + L-tyrosine + L-leucine + L-phenylalanine + L-valine in the cytoplasm. r_YGR121C_SP_degradation, no gene assigned.
- 27 H2O + 27 ATP + YGR143W_sp → 27 H+ + 27 phosphate + L-glutamate + L-methionine + 27 ADP + L-glycine + 2 L-arginine + 5 L-asparagine + 6 L-serine + L-histidine + L-threonine + L-leucine + 2 L-valine in the cytoplasm. r_YGR143W_SP_degradation, no gene assigned.
- 423 H2O + 423 ATP + YGR144W_subunit → 423 H+ + 423 phosphate + 15 L-glutamate + 12 L-methionine + 32 L-alanine + 10 L-glutamine + 423 ADP + 20 L-aspartate + 28 L-glycine + 9 L-arginine + 11 L-asparagine + 25 L-serine + 6 L-cysteine + 12 L-histidine + 15 L-isoleucine + 12 L-proline + 21 L-threonine + 3 L-tryptophan + 7 L-tyrosine + 27 L-leucine + 18 L-lysine + 13 L-phenylalanine + 31 L-valine in the cytoplasm. r_YGR144W_subunit_degradation, no gene assigned.
- 462 H2O + 462 ATP + YGR154C_subunit → 462 H+ + 462 phosphate + 25 L-glutamate + 4 L-methionine + 14 L-alanine + 8 L-glutamine + 462 ADP + 19 L-aspartate + 21 L-glycine + 19 L-arginine + 20 L-asparagine + 20 L-serine + 3 L-cysteine + 9 L-histidine + 27 L-isoleucine + 17 L-proline + 15 L-threonine + 5 L-tryptophan + 18 L-tyrosine + 37 L-leucine + 31 L-lysine + 21 L-phenylalanine + 24 L-valine in the cytoplasm. r_YGR154C_subunit_degradation, no gene assigned.
- 747 H2O + 747 ATP + YGR171C_subunit → 747 H+ + 747 phosphate + 35 L-glutamate + 10 L-methionine + 19 L-alanine + 26 L-glutamine + 747 ADP + 31 L-aspartate + 28 L-glycine + 28 L-arginine + 34 L-asparagine + 48 L-serine + 8 L-cysteine + 15 L-histidine + 44 L-isoleucine + 28 L-proline + 23 L-threonine + 11 L-tryptophan + 25 L-tyrosine + 54 L-leucine + 48 L-lysine + 29 L-phenylalanine + 32 L-valine in the cytoplasm. r_YGR171C_subunit_degradation, no gene assigned.
- 448 H2O + 448 ATP + YGR180C_subunit → 448 H+ + 448 phosphate + 33 L-glutamate + 15 L-methionine + 30 L-alanine + 10 L-glutamine + 448 ADP + 22 L-aspartate + 12 L-glycine + 9 L-arginine + 20 L-asparagine + 21 L-serine + 2 L-cysteine + 6 L-histidine + 24 L-isoleucine + 11 L-proline + 14 L-threonine + 4 L-tryptophan + 16 L-tyrosine + 24 L-leucine + 33 L-lysine + 27 L-phenylalanine + 13 L-valine in the cytoplasm. r_YGR180C_subunit_degradation, no gene assigned.
- 85 H2O + 85 ATP + YGR183C_subunit → 85 H+ + 85 phosphate + 2 L-glutamate + 2 L-methionine + 7 L-alanine + L-glutamine + 85 ADP + 7 L-aspartate + 5 L-glycine + 2 L-arginine + 3 L-asparagine + 4 L-serine + L-histidine + 3 L-isoleucine + 5 L-threonine + 2 L-tryptophan + 2 L-tyrosine + 2 L-leucine + 6 L-lysine + 8 L-phenylalanine + 5 L-valine in the cytoplasm. r_YGR183C_subunit_degradation, no gene assigned.
- 533 H2O + 533 ATP + YGR193C_subunit → 533 H+ + 533 phosphate + 30 L-glutamate + 9 L-methionine + 36 L-alanine + 16 L-glutamine + 533 ADP + 29 L-aspartate + 15 L-glycine + 8 L-arginine + 20 L-asparagine + 35 L-serine + 2 L-cysteine + 4 L-histidine + 24 L-isoleucine + 23 L-proline + 23 L-threonine + L-tryptophan + 11 L-tyrosine + 40 L-leucine + 45 L-lysine + 16 L-phenylalanine + 24 L-valine in the cytoplasm. r_YGR193C_subunit_degradation, no gene assigned.
- 401 H2O + 401 ATP + YGR208W_subunit → 401 H+ + 401 phosphate + 22 L-glutamate + 7 L-methionine + 22 L-alanine + 14 L-glutamine + 401 ADP + 24 L-aspartate + 20 L-glycine + 6 L-arginine + 16 L-asparagine + 14 L-serine + 8 L-cysteine + 4 L-histidine + 23 L-isoleucine + 7 L-proline + 18 L-threonine + L-tryptophan + 8 L-tyrosine + 31 L-leucine + 30 L-lysine + 11 L-phenylalanine + 24 L-valine in the cytoplasm. r_YGR208W_subunit_degradation, no gene assigned.
- 189 H2O + 189 ATP + YGR243W_subunit → 189 H+ + 189 phosphate + 3 L-glutamate + 3 L-methionine + 16 L-alanine + 3 L-glutamine + 189 ADP + 2 L-aspartate + 10 L-glycine + 7 L-arginine + 10 L-asparagine + 10 L-serine + L-cysteine + 4 L-histidine + 10 L-isoleucine + 7 L-proline + 12 L-threonine + 5 L-tryptophan + 3 L-tyrosine + 11 L-leucine + 10 L-lysine + 11 L-phenylalanine + 9 L-valine in the cytoplasm. r_YGR243W_subunit_degradation, no gene assigned.
- 555 H2O + 555 ATP + YGR244C_subunit → 555 H+ + 555 phosphate + 31 L-glutamate + 12 L-methionine + 41 L-alanine + 18 L-glutamine + 555 ADP + 25 L-aspartate + 33 L-glycine + 18 L-arginine + 19 L-asparagine + 26 L-serine + 5 L-cysteine + 8 L-histidine + 30 L-isoleucine + 16 L-proline + 19 L-threonine + L-tryptophan + 11 L-tyrosine + 34 L-leucine + 38 L-lysine + 16 L-phenylalanine + 27 L-valine in the cytoplasm. r_YGR244C_subunit_degradation, no gene assigned.
- 622 H2O + 622 ATP + YGR255C_subunit → 622 H+ + 622 phosphate + 19 L-glutamate + 16 L-methionine + 32 L-alanine + 8 L-glutamine + 622 ADP + 36 L-aspartate + 28 L-glycine + 26 L-arginine + 25 L-asparagine + 36 L-serine + 3 L-cysteine + 9 L-histidine + 29 L-isoleucine + 28 L-proline + 32 L-threonine + 5 L-tryptophan + 19 L-tyrosine + 57 L-leucine + 27 L-lysine + 17 L-phenylalanine + 28 L-valine in the cytoplasm. r_YGR255C_subunit_degradation, no gene assigned.
- 315 H2O + 315 ATP + YGR267C_subunit → 315 H+ + 315 phosphate + 24 L-glutamate + 11 L-methionine + 13 L-alanine + 10 L-glutamine + 315 ADP + 9 L-aspartate + 15 L-glycine + 19 L-arginine + 7 L-asparagine + 13 L-serine + 3 L-cysteine + 8 L-histidine + 19 L-isoleucine + 10 L-proline + 16 L-threonine + L-tryptophan + 7 L-tyrosine + 22 L-leucine + 13 L-lysine + 7 L-phenylalanine + 17 L-valine in the cytoplasm. r_YGR267C_subunit_degradation, no gene assigned.
- 29 H2O + 29 ATP + YGR282C_sp → 29 H+ + 29 phosphate + L-methionine + 6 L-alanine + L-glutamine + 29 ADP + L-arginine + 3 L-serine + 5 L-threonine + 2 L-leucine + 3 L-phenylalanine + L-valine in the cytoplasm. r_YGR282C_SP_degradation, no gene assigned.
- 487 H2O + 487 ATP + YGR286C_subunit → 487 H+ + 487 phosphate + 24 L-glutamate + 19 L-methionine + 34 L-alanine + 15 L-glutamine + 487 ADP + 20 L-aspartate + 22 L-glycine + 18 L-arginine + 12 L-asparagine + 26 L-serine + 10 L-cysteine + 10 L-histidine + 20 L-isoleucine + 11 L-proline + 33 L-threonine + 5 L-tryptophan + 11 L-tyrosine + 32 L-leucine + 33 L-lysine + 7 L-phenylalanine + 14 L-valine in the cytoplasm. r_YGR286C_subunit_degradation, no gene assigned.
- 765 H2O + 765 ATP + YGR287C_subunit → 765 H+ + 765 phosphate + 48 L-glutamate + 10 L-methionine + 30 L-alanine + 13 L-glutamine + 765 ADP + 44 L-aspartate + 33 L-glycine + 25 L-arginine + 35 L-asparagine + 48 L-serine + 5 L-cysteine + 14 L-histidine + 33 L-isoleucine + 30 L-proline + 29 L-threonine + 20 L-tryptophan + 28 L-tyrosine + 39 L-leucine + 47 L-lysine + 37 L-phenylalanine + 22 L-valine in the cytoplasm. r_YGR287C_subunit_degradation, no gene assigned.
- 27 H2O + 27 ATP + YHL016C_sp → 27 H+ + 27 phosphate + L-glutamate + L-methionine + 2 L-alanine + L-glutamine + 27 ADP + 5 L-glycine + L-isoleucine + 3 L-proline + L-tyrosine + 3 L-leucine + L-lysine + L-phenylalanine + L-valine in the cytoplasm. r_YHL016C_SP_degradation, no gene assigned.
- 156 H2O + 156 ATP + YHL018W_subunit → 156 H+ + 156 phosphate + 6 L-glutamate + 5 L-methionine + 5 L-alanine + 2 L-glutamine + 156 ADP + 9 L-aspartate + 5 L-glycine + 7 L-arginine + 2 L-asparagine + 8 L-serine + L-cysteine + 8 L-histidine + 8 L-isoleucine + 4 L-proline + 13 L-threonine + 5 L-tryptophan + 3 L-tyrosine + 12 L-leucine + 10 L-lysine + 2 L-phenylalanine + 6 L-valine in the cytoplasm. r_YHL018W_subunit_degradation, no gene assigned.
- 100 H2O + 100 ATP + YHR001W_A_subunit → 100 H+ + 100 phosphate + 3 L-glutamate + 4 L-methionine + 4 L-alanine + L-glutamine + 100 ADP + 3 L-aspartate + 7 L-glycine + 2 L-arginine + 2 L-asparagine + 6 L-serine + 3 L-histidine + L-isoleucine + 7 L-proline + 7 L-threonine + 2 L-tryptophan + 3 L-tyrosine + 13 L-leucine + 5 L-lysine + 4 L-phenylalanine + L-valine in the cytoplasm. r_YHR001W_A_subunit_degradation, no gene assigned.
- 464 H2O + 464 ATP + YHR002W_subunit → 464 H+ + 464 phosphate + 16 L-glutamate + 7 L-methionine + 24 L-alanine + 9 L-glutamine + 464 ADP + 14 L-aspartate + 23 L-glycine + 24 L-arginine + 11 L-asparagine + 29 L-serine + 5 L-cysteine + 11 L-histidine + 29 L-isoleucine + 16 L-proline + 18 L-threonine + 6 L-tryptophan + 18 L-tyrosine + 30 L-leucine + 23 L-lysine + 23 L-phenylalanine + 22 L-valine in the cytoplasm. r_YHR002W_subunit_degradation, no gene assigned.
- 302 H2O + 302 ATP + YHR008C_subunit → 302 H+ + 302 phosphate + 11 L-glutamate + 3 L-methionine + 24 L-alanine + 13 L-glutamine + 302 ADP + 11 L-aspartate + 20 L-glycine + 5 L-arginine + 15 L-asparagine + 10 L-serine + L-cysteine + 6 L-histidine + 11 L-isoleucine + 9 L-proline + 16 L-threonine + 6 L-tryptophan + 8 L-tyrosine + 23 L-leucine + 19 L-lysine + 11 L-phenylalanine + 12 L-valine in the cytoplasm. r_YHR008C_subunit_degradation, no gene assigned.
- 579 H2O + 579 ATP + YHR011W_subunit → 579 H+ + 579 phosphate + 33 L-glutamate + 11 L-methionine + 32 L-alanine + 22 L-glutamine + 579 ADP + 21 L-aspartate + 22 L-glycine + 21 L-arginine + 27 L-asparagine + 31 L-serine + 8 L-cysteine + 4 L-histidine + 35 L-isoleucine + 19 L-proline + 22 L-threonine + 4 L-tryptophan + 15 L-tyrosine + 42 L-leucine + 42 L-lysine + 14 L-phenylalanine + 22 L-valine in the cytoplasm. r_YHR011W_subunit_degradation, no gene assigned.
- 747 H2O + 747 ATP + YHR037W_subunit → 747 H+ + 747 phosphate + 31 L-glutamate + 13 L-methionine + 47 L-alanine + 23 L-glutamine + 747 ADP + 34 L-aspartate + 39 L-glycine + 21 L-arginine + 31 L-asparagine + 41 L-serine + 5 L-cysteine + 9 L-histidine + 34 L-isoleucine + 30 L-proline + 28 L-threonine + 6 L-tryptophan + 29 L-tyrosine + 44 L-leucine + 42 L-lysine + 34 L-phenylalanine + 35 L-valine in the cytoplasm. r_YHR037W_subunit_degradation, no gene assigned.
- 27 H2O + 27 ATP + YHR042W_sp → 27 H+ + 27 phosphate + L-methionine + 2 L-alanine + 27 ADP + 2 L-aspartate + 2 L-glycine + L-asparagine + L-isoleucine + L-proline + 2 L-threonine + 4 L-leucine + 2 L-phenylalanine + 3 L-valine in the cytoplasm. r_YHR042W_SP_degradation, no gene assigned.
- 319 H2O + 319 ATP + YHR043C_subunit → 319 H+ + 319 phosphate + 11 L-glutamate + 6 L-methionine + 16 L-alanine + 9 L-glutamine + 319 ADP + 22 L-aspartate + 17 L-glycine + 7 L-arginine + 11 L-asparagine + 15 L-serine + 3 L-cysteine + 3 L-histidine + 10 L-isoleucine + 11 L-proline + 16 L-threonine + 3 L-tryptophan + 6 L-tyrosine + 25 L-leucine + 22 L-lysine + 11 L-phenylalanine + 23 L-valine in the cytoplasm. r_YHR043C_subunit_degradation, no gene assigned.
- 192 H2O + 192 ATP + YHR051W_subunit → 192 H+ + 192 phosphate + 16 L-glutamate + 2 L-methionine + 15 L-alanine + 4 L-glutamine + 192 ADP + 9 L-aspartate + 2 L-glycine + 14 L-arginine + 7 L-asparagine + 7 L-serine + L-cysteine + 2 L-histidine + 5 L-isoleucine + 7 L-proline + 7 L-threonine + 8 L-tyrosine + 15 L-leucine + 9 L-lysine + 9 L-phenylalanine + 10 L-valine in the cytoplasm. r_YHR051W_subunit_degradation, no gene assigned.
- 364 H2O + 364 ATP + YHR067W_subunit → 364 H+ + 364 phosphate + 15 L-glutamate + 10 L-methionine + 8 L-alanine + 16 L-glutamine + 364 ADP + 15 L-aspartate + 10 L-glycine + 20 L-arginine + 13 L-asparagine + 20 L-serine + 7 L-cysteine + 7 L-histidine + 16 L-isoleucine + 15 L-proline + 13 L-threonine + 3 L-tryptophan + 17 L-tyrosine + 29 L-leucine + 17 L-lysine + 13 L-phenylalanine + 17 L-valine in the cytoplasm. r_YHR067W_subunit_degradation, no gene assigned.
- 928 H2O + 928 ATP + YHR074W_subunit → 928 H+ + 928 phosphate + 43 L-glutamate + 22 L-methionine + 42 L-alanine + 24 L-glutamine + 928 ADP + 44 L-aspartate + 47 L-glycine + 42 L-arginine + 32 L-asparagine + 49 L-serine + 19 L-cysteine + 16 L-histidine + 50 L-isoleucine + 34 L-proline + 35 L-threonine + 10 L-tryptophan + 25 L-tyrosine + 73 L-leucine + 37 L-lysine + 30 L-phenylalanine + 41 L-valine in the cytoplasm. r_YHR074W_subunit_degradation, no gene assigned.
- 23 H2O + 23 ATP + YHR079C_sp → 23 H+ + 23 phosphate + 2 L-methionine + 23 ADP + 3 L-arginine + L-asparagine + L-cysteine + L-threonine + 6 L-leucine + L-phenylalanine + 3 L-valine in the cytoplasm. r_YHR079C_SP_degradation, no gene assigned.
- 835 H2O + 835 ATP + YHR091C_subunit → 835 H+ + 835 phosphate + 27 L-glutamate + 21 L-methionine + 32 L-alanine + 32 L-glutamine + 835 ADP + 37 L-aspartate + 37 L-glycine + 37 L-arginine + 38 L-asparagine + 51 L-serine + 6 L-cysteine + 15 L-histidine + 46 L-isoleucine + 22 L-proline + 25 L-threonine + 8 L-tryptophan + 24 L-tyrosine + 66 L-leucine + 47 L-lysine + 33 L-phenylalanine + 40 L-valine in the cytoplasm. r_YHR091C_subunit_degradation, no gene assigned.
- 240 H2O + 240 ATP + YHR100C_subunit → 240 H+ + 240 phosphate + 5 L-glutamate + 4 L-methionine + 8 L-alanine + 2 L-glutamine + 240 ADP + 14 L-aspartate + 9 L-glycine + 6 L-arginine + 14 L-asparagine + 14 L-serine + 3 L-cysteine + 5 L-histidine + 12 L-isoleucine + 11 L-proline + 10 L-threonine + 3 L-tryptophan + 8 L-tyrosine + 22 L-leucine + 17 L-lysine + 7 L-phenylalanine + 12 L-valine in the cytoplasm. r_YHR100C_subunit_degradation, no gene assigned.
- 1404 H2O + 1404 ATP + YHR119W_subunit → 1404 H+ + 1404 phosphate + 90 L-glutamate + 15 L-methionine + 63 L-alanine + 41 L-glutamine + 1404 ADP + 57 L-aspartate + 45 L-glycine + 70 L-arginine + 68 L-asparagine + 107 L-serine + 13 L-cysteine + 34 L-histidine + 67 L-isoleucine + 52 L-proline + 47 L-threonine + 4 L-tryptophan + 47 L-tyrosine + 83 L-leucine + 100 L-lysine + 38 L-phenylalanine + 40 L-valine in the cytoplasm. r_YHR119W_subunit_degradation, no gene assigned.
- 167 H2O + 167 ATP + YHR162W_subunit → 167 H+ + 167 phosphate + 4 L-glutamate + 3 L-methionine + 9 L-alanine + 4 L-glutamine + 167 ADP + 3 L-aspartate + 9 L-glycine + 10 L-arginine + 5 L-asparagine + 16 L-serine + 2 L-cysteine + L-histidine + 9 L-isoleucine + 4 L-proline + 9 L-threonine + 5 L-tryptophan + 3 L-tyrosine + 13 L-leucine + 7 L-lysine + 8 L-phenylalanine + 6 L-valine in the cytoplasm. r_YHR162W_subunit_degradation, no gene assigned.
- 510 H2O + 510 ATP + YHR208W_subunit → 510 H+ + 510 phosphate + 23 L-glutamate + 8 L-methionine + 30 L-alanine + 15 L-glutamine + 510 ADP + 15 L-aspartate + 34 L-glycine + 17 L-arginine + 19 L-asparagine + 17 L-serine + 4 L-cysteine + 6 L-histidine + 21 L-isoleucine + 26 L-proline + 32 L-threonine + 8 L-tryptophan + 15 L-tyrosine + 40 L-leucine + 28 L-lysine + 14 L-phenylalanine + 22 L-valine in the cytoplasm. r_YHR208W_subunit_degradation, no gene assigned.
- 22 H2O + 22 ATP + YHR215W_sp → 22 H+ + 22 phosphate + L-methionine + 4 L-alanine + 22 ADP + L-asparagine + 3 L-serine + L-isoleucine + L-tyrosine + 3 L-leucine + L-lysine + 2 L-valine in the cytoplasm. r_YHR215W_SP_degradation, no gene assigned.
- 484 H2O + 484 ATP + YIL006W_subunit → 484 H+ + 484 phosphate + 18 L-glutamate + 10 L-methionine + 25 L-alanine + 17 L-glutamine + 484 ADP + 11 L-aspartate + 22 L-glycine + 18 L-arginine + 13 L-asparagine + 31 L-serine + 5 L-cysteine + 10 L-histidine + 27 L-isoleucine + 21 L-proline + 28 L-threonine + 3 L-tryptophan + 16 L-tyrosine + 39 L-leucine + 16 L-lysine + 24 L-phenylalanine + 20 L-valine in the cytoplasm. r_YIL006W_subunit_degradation, no gene assigned.
- 27 H2O + 27 ATP + YIL023C_sp → 27 H+ + 27 phosphate + L-methionine + 2 L-alanine + 27 ADP + L-glycine + 4 L-serine + L-cysteine + 2 L-histidine + 2 L-isoleucine + L-proline + L-tyrosine + 3 L-leucine + L-lysine + 2 L-valine in the cytoplasm. r_YIL023C_SP_degradation, no gene assigned.